Chloroalkane and chloroalkene degradation in Ruminococcus torques L2-14
Subsystem of Path2Models BMID000000142682, a genome-scale metabolic model of Ruminococcus torques L2-14. It holds 3 reactions and 3 genes.
The model assigns no subsystems; reactions are grouped by the KEGG pathway of their KEGG reaction, so a group may be only a fragment of its pathway. Arrows are two-way because the pipeline did not curate directions.

1. reduced ferredoxin:acetylene oxidoreductase (ATP-hydrolysing), EC 1.18.6.1
   2 H(+) + reduced ferredoxin + H2O + ATP + acetylene ⇌ oxidized ferredoxin + ADP + phosphate + ethene  (intracellular)
   Genes: RTO_03610 or RTO_03680

2. trans-3-Chloro-2-propene-1-ol:NAD+ oxidoreductase, EC 1.1.1.1
   H(+) + NADH(2-) + trans-3-Chloroallyl aldehyde ⇌ 3-chloroprop-2-en-1-ol + NAD(+)  (intracellular)
   Genes: RTO_09610

3. cis-3-chloro-2-propene-1-ol:NAD+ oxidoreductase, EC 1.1.1.1
   H(+) + NADH(2-) + cis-3-Chloroallyl aldehyde ⇌ cis-3-chloroprop-2-en-1-ol + NAD(+)  (intracellular)
   Genes: RTO_09610

Genes: RTO_03610, RTO_03680, RTO_09610